A KEGG organism pathway
Organism: Alteromonas mediterranea DE (Prokaryotes > Bacteria > other Gammaproteobacteria > Alteromonas)
Genes are placed on KEGG's reference pathway by orthology. The organism may not use every step.
Only part of this genome's gene assignments is listed here.

[Reactions]
Benzamide => Benzoate. Benzamide + H2O <=> Benzoate + Ammonia (R05590, EC 3.5.1.4). Catalysed by amidase: MADE_1008035, MADE_1019715.

The pathway described above: Aminobenzoate degradation - Alteromonas mediterranea DE
KEGG pathway amc00627
Class: Metabolism > Xenobiotics biodegradation and metabolism
